584657.9 (emmamglass/ProbioticsAndWomensHealth): Riboflavin metabolism
Organism: Intrasporangium chromatireducens Q5-1
10 reactions and 12 genes.
The model file names no subsystems; reactions are grouped by the subsystem or pathway that their identifiers have in BiGG, VMH, KEGG or MetaCyc, so a group may be only a fragment of its pathway.
Identifiers like arn:CGK93_10245 are KEGG genes, often of other species, which seem to stand in for this genome's matching genes.

1. GTP 7,8-8,9-dihydrolase (diphosphate-forming) (rxn32287_c), EC 3.5.4.25
   GTP + 3 H2O => Formate + 2,5-Diamino-6-(5'-phosphoribosylamino)-4-pyrimidineone + PPi + 3 H+  (cytosol)
   Genes: arn:CGK93_10245 or ica:Intca_1623

2. 2,5-Diamino-6-hydroxy-4-(5-phosphoribosylamino)-pyrimidine 2-aminohydrolase (rxn32932_c), EC 3.5.4.26
   H2O + H+ + 2,5-Diamino-6-(5'-phosphoribosylamino)-4-pyrimidineone => 5-Amino-6--5-phosphoribosylaminouracil + NH3  (cytosol)
   Genes: ica:Intca_1621 or krs:EQG70_10855

3. 5-Amino-6-(5-Phosphoribitylamino)Uracil:Nadp+ 1'-Oxidoreductase (rxn33143_c), EC 1.1.1.193
   NADP + 5-Amino-6--5-phosphoribitylaminouracil <=> NADPH + H+ + 5-Amino-6--5-phosphoribosylaminouracil  (cytosol)
   Genes: ica:Intca_1621 or sco:SCO6058 or krs:EQG70_10855

4. 5-amino-6-(5-phosphoribitylamino)uracil phosphatase (rxn31834_c), EC 3.1.3.-, 3.1.3.104
   5-Amino-6--5-phosphoribitylaminouracil + H2O => Phosphate + 4--1-D-Ribitylamino-5-aminouracil  (cytosol)
   Genes: phm:PSMK_30300 or alo:CRK59962 or rfs:C1I64_00535

5. 5-amino-6-(D-ribitylamino)uracil butanedionetransferase (rxn32021_c), EC 2.5.1.78
   4--1-D-Ribitylamino-5-aminouracil + 3-4-dihydroxy-2-butanone4-phosphate => 2 H2O + Phosphate + H+ + 6-7-Dimethyl-8--1-D-ribityllumazine  (cytosol)
   Genes: ica:Intca_1624

6. 6,7-Dimethyl-8-(1-D-ribityl)lumazine:6,7-dimethyl-8-(1-D-ribityl) (rxn32591_c), EC 2.5.1.9
   2 6-7-Dimethyl-8--1-D-ribityllumazine + H+ => 4--1-D-Ribitylamino-5-aminouracil + Riboflavin  (cytosol)
   Genes: ars:ADJ73_04255

7. ATP:riboflavin 5'-phosphotransferase (rxn32424_c), EC 2.7.1.26
   Riboflavin + ATP <=> ADP + FMN  (cytosol)
   Genes: sbr:SY1_23010 or ica:Intca_2222

8. ATP:FMN adenylyltransferase (rxn33129_c), EC 2.7.7.2
   ATP + FMN => PPi + FAD  (cytosol)
   Genes: sbr:SY1_23010 or ica:Intca_2222

9. Fmn Hydrolase (rxn38689_c), EC 3.1.3.-, 3.1.3.102, 3.1.3.2
   H2O + FMN => Phosphate + H+ + Riboflavin  (cytosol)
   Genes: phm:PSMK_30300 or alo:CRK59962

10. 3,4-Dihydroxy-2-butanone 4-phosphate synthase (rxn32814_c), EC 4.1.99.12
   D-Ribulose5-phosphate => 3-4-dihydroxy-2-butanone4-phosphate + Formate + H+  (cytosol)
   Genes: ica:Intca_1623

Genes: arn:CGK93_10245, ica:Intca_1623, sbr:SY1_23010, ica:Intca_2222, ars:ADJ73_04255, phm:PSMK_30300, alo:CRK59962, rfs:C1I64_00535, ica:Intca_1621, krs:EQG70_10855, sco:SCO6058, ica:Intca_1624